Exchange/demand reaction in Ralstonia pickettii 12D
Subsystem of AGORA2 Ralstonia pickettii 12D, a genome-scale metabolic model of Ralstonia pickettii 12D, version 2.01. It holds 158 reactions and 110 genes.

- ATP + Water → ADP + proton + hydrogenphosphate in the cytosol. Demand for ATP, Cytosolic, no gene assigned. MetaNetX MNXR892.
- → DNA replication in the cytosol. DNA replication, encoded by RPIC12D_RS05670 and RPIC12D_RS06710 and unknown gene and (RPIC12D_RS00005 or RPIC12D_RS12290) and (RPIC12D_RS01515 or RPIC12D_RS26900 or RPIC12D_RS25900) and RPIC12D_RS11035 and RPIC12D_RS06065 and RPIC12D_RS04495 and RPIC12D_RS15905 and RPIC12D_RS10215 and RPIC12D_RS10125 and RPIC12D_RS07350 and RPIC12D_RS04200 and unknown gene and RPIC12D_RS00010 and unknown genes and (RPIC12D_RS00015 or RPIC12D_RS00025) and RPIC12D_RS06700 and RPIC12D_RS12875 and (RPIC12D_RS01020 or RPIC12D_RS10310 or RPIC12D_RS25345) and unknown gene and RPIC12D_RS04505.
- → Protein biosynthesis in the cytosol. Protein biosynthesis, encoded by RPIC12D_RS14705 and RPIC12D_RS01925 and RPIC12D_RS11655 and RPIC12D_RS16910 and RPIC12D_RS01895 and RPIC12D_RS14665 and RPIC12D_RS14670 and unknown gene and RPIC12D_RS17350 and RPIC12D_RS14695 and RPIC12D_RS16820 and RPIC12D_RS14690 and RPIC12D_RS06245 and RPIC12D_RS14760 and RPIC12D_RS08275 and RPIC12D_RS04785 and RPIC12D_RS06260 and RPIC12D_RS04380 and RPIC12D_RS08260 and RPIC12D_RS11715 and RPIC12D_RS14625 and RPIC12D_RS14730 and RPIC12D_RS14640 and RPIC12D_RS14645 and RPIC12D_RS05420 and RPIC12D_RS06255 and RPIC12D_RS14715 and RPIC12D_RS11650 and RPIC12D_RS14700 and RPIC12D_RS14635 and RPIC12D_RS14755 and RPIC12D_RS05530 and RPIC12D_RS04890 and RPIC12D_RS14785 and RPIC12D_RS14680 and RPIC12D_RS00715 and RPIC12D_RS14860 and RPIC12D_RS14720 and RPIC12D_RS10780 and RPIC12D_RS04060 and RPIC12D_RS05795 and RPIC12D_RS14850 and RPIC12D_RS14855 and RPIC12D_RS12150 and RPIC12D_RS14650 and RPIC12D_RS08265 and RPIC12D_RS14735 and RPIC12D_RS01900 and RPIC12D_RS13300 and RPIC12D_RS05625 and RPIC12D_RS09555 and RPIC12D_RS13305 and RPIC12D_RS16890 and RPIC12D_RS04365 and RPIC12D_RS16895 and RPIC12D_RS14710 and RPIC12D_RS08270 and RPIC12D_RS17185 and RPIC12D_RS14685 and RPIC12D_RS14745 and RPIC12D_RS12885 and RPIC12D_RS11010 and RPIC12D_RS10315 and RPIC12D_RS05545 and RPIC12D_RS06740 and RPIC12D_RS02075 and RPIC12D_RS14740 and RPIC12D_RS14780 and RPIC12D_RS08285 and RPIC12D_RS14725 and RPIC12D_RS02065 and RPIC12D_RS14765 and unknown gene and RPIC12D_RS14675 and RPIC12D_RS05595 and RPIC12D_RS14750 and RPIC12D_RS01770.
- → RNA transcription in the cytosol. RNA transcription, encoded by unknown gene and RPIC12D_RS07730 and RPIC12D_RS04965 and RPIC12D_RS04375 and RPIC12D_RS06080 and RPIC12D_RS01155 and RPIC12D_RS14845 and RPIC12D_RS10210 and RPIC12D_RS14630 and RPIC12D_RS16755 and unknown gene and RPIC12D_RS17345 and RPIC12D_RS14840.
Boundary reactions, cytosol, leaves the system: 4-Hydroxy-benzyl alcohol; 5-deoxyribose; 5-Methylthio-D-ribose; 5-Deoxyadenosine; KDO(2)-lipid IV(A) with laurate.
Boundary reactions, extracellular space, both ways: 1,5-Diaminopentane; meso-2,6-Diaminoheptanedioate; 2-Hydroxyphenylacetate; 7-Aminoclonazepam; Malonate; L-cysteate(1-); Acetate; N-acetyl-D-glucosamine; Adenosylcobalamin; 2-Oxoglutarate; L-alanine; L-alanyl-L-aspartate; L-alanyl-L-glutamine; L-alanyl-L-glutamate; L-alanylglycine; L-alanyl-L-histidine; L-alanyl-L-leucine; L-alanyl-L-threonine; Allantoin; 7-Amino Nitrozepam; L-arabinose; Arbutin; L-asparagine; arsenite; arsenate; L-aspartate; (R)-3-hydroxybutyrate; butanesulfonate; calcium(2+); Cob(I)alamin; Cob(II)alamin; Cadmium; cellobiose; L-cysteinylglycine; Chloramphenicol; Citrate; Chloride; Carbon dioxide; Co2+; cytosine; Cu2+; L-cysteine; Clonazepam; 2-deoxy-D-ribose; ethanesulfonate; Fe2+; Fe3+; Formate; D-Fructose; Fumarate; D-Galactose; D-Galactarate; galactitol; D-Galacturonate; D-Glucosamine; glycolaldehyde; D-glucose; D-gluconate; D-glucarate(2-); D-glucuronate; L-glutamate; Glycine; Glycyl-L-asparagine; Glycyl-L-aspartate; glycine betaine; Glycerol; Glycerol 3-phosphate; Gly-Cys; Glycyl-L-glutamine; Glycyl-L-glutamate; Glycylleucine; Glycyl-L-methionine; Glycylphenylalanine; Glycylproline; Glycyl-L-tyrosine; proton; Water; Hexadecanoate (n-C16:0); hexanesulfonate; Hg2+; L-histidine; Hypoxanthine; L-isoleucine; Isethionic acid; potassium; D-lactate; L-lactate; Lactose; L-leucine; L-lysine; L-malate; Maltose; maltotriose; D-Mannose; methanol; D-Methionine; L-methionine; L-methionyl-L-alanine; L-methionine-R-sulfoxide; L-Methionine Sulfoxide; magnesium; methylammonium; Mn2+; D-Mannitol; 3-(n-Morpholino)Propanesulfonic Acid; Menaquinone 7; methanesulfonate; Nitrous oxide; Sodium; Nitrosochloramphenicol; Ammonium; Nitric oxide; Nitrite; Nitrate; Nitrazepam, Benzalin, Neozepam; O2; octadecanoate (n-C18:0); oxalate(2-); phenylacetate; Lead; Protoheme; hydrogenphosphate; Diphosphate; L-proline; Putrescine; pullulan (n=1200 repeat units, alpha-1,4 and alph-1,6 bounds); Pyruvate; R406; R788 (Fostamatinib); D-ribose; Salicin; D-glucitol; L-serine; sulfate; Spermidine; Succinate; Sucrose; sulfoacetate; Taurine; Thiamin; Trehalose; thiosulfate(2-); tetradecanoate (n-C14:0); uracil; L-valine; Xanthine; aldehydo-D-xylose; Zinc.
Boundary reactions, cytosol, both ways: Produced biomass.